Model Exported from COBRA Toolbox (hongzhonglu/yeast_GEM_multi_omics_analysis): Thiamine metabolism
Organism: Saccharomyces cerevisiae S288C
11 reactions and 7 genes.

1. thiamin diphosphatase
   2 H2O + TDP => H+ + 2 phosphate + thiamine  (cytoplasm)
   Genes: PHO3 [YBR092C]
   Note: MetaNetX ID curated (PR #220)

2. thiamin phosphatase
   H2O + TMP => phosphate + thiamine  (cytoplasm)
   Genes: PHO3 [YBR092C]

3. 4-amino-5-hydroxymethyl-2-methylpyrimidine synthetase
   5'-phosphoribosyl-5-aminoimidazole => 4-amino-5-hydroxymethyl-2-methylpyrimidine + glycolaldehyde + H+ + phosphate  (cytoplasm)
   Genes: THI5 [YFL058W]
   Note: model.S(601,2491) curated (PR #222)

4. hydroxymethylpyrimidine kinase (ATP)
   4-amino-5-hydroxymethyl-2-methylpyrimidine + ATP => 4-amino-2-methyl-5-phosphomethylpyrimidine + ADP + H+  (cytoplasm)
   Genes: THI20 [YOL055C] or THI21 [YPL258C] or THI22 [YPR121W]

5. phosphomethylpyrimidine kinase
   4-amino-2-methyl-5-phosphomethylpyrimidine + ATP => 4-amino-2-methyl-5-diphosphomethylpyrimidine + ADP  (cytoplasm)
   Genes: THI20 [YOL055C] or THI21 [YPL258C] or THI22 [YPR121W]

6. thiamine-phosphate diphosphorylase
   4-amino-2-methyl-5-diphosphomethylpyrimidine + 4-methyl-5-(2-phosphonooxyethyl)thiazole + H+ => diphosphate + TMP  (cytoplasm)
   Genes: THI6 [YPL214C]

7. thiamine-phosphate kinase
   ATP + TMP => ADP + TDP  (cytoplasm)

8. thiaminase
   H2O + thiamine => 4-amino-5-hydroxymethyl-2-methylpyrimidine + 5-(2-hydroxyethyl)-4-methylthiazole + H+  (cytoplasm)

9. thiazole phosphate synthesis (ribose 5-phosphate)
   H+ + L-cysteine + L-glycine + O-acetyl-L-homoserine + ribose-5-phosphate => 4-methyl-5-(2-phosphonooxyethyl)thiazole + acetate + ammonium + CO2 + gamma-aminobutyrate + 3 H2O + pyruvate  (cytoplasm)

10. thiazole phosphate synthesis (xylulose 5-phosphate)
   D-xylulose 5-phosphate + H+ + L-cysteine + L-glycine + O-acetyl-L-homoserine => 4-methyl-5-(2-phosphonooxyethyl)thiazole + acetate + ammonium + CO2 + gamma-aminobutyrate + 3 H2O + pyruvate  (cytoplasm)

11. farnesyl diphosphatase
   farnesyl diphosphate + H2O => diphosphate + farnesol  (cytoplasm)
   Genes: PHO8 [YDR481C]
   Note: New rxns from databases curation (PR #304)